Glycine, serine and threonine metabolism in Mycobacterium tuberculosis H37Rv
Subsystem of Published model iNJ661m, a genome-scale metabolic model of Mycobacterium tuberculosis H37Rv. It holds 3 reactions and 2 genes.
The model file names no subsystems; reactions are grouped by the subsystem or pathway that their identifiers have in BiGG, VMH, KEGG or MetaCyc, so a group may be only a fragment of its pathway.

1. betaine aldehyde dehydrogenase, EC 1.2.1.8
   Betaine-aldehyde + H2O + Nicotinamide-adenine-dinucleotide => Glycine-betaine + 2 H + Nicotinamide-adenine-dinucleotide-reduced  (cytoplasm)

2. glycine cleavage system lipoamide irreversible, EC 2.1.2.10
   S-aminomethyldihydrolipoamide + 5-6-7-8-Tetrahydrofolate => Dihydrolipoamide + 5-10-Methylenetetrahydrofolate + Ammonium  (cytoplasm)
   Genes: gcvT [Rv2211c]

3. glycine cleavage complex, EC 1.4.4.2
   Glycine + H + Lipoylprotein => S-Aminomethyldihydrolipoylprotein + CO2  (cytoplasm)
   Genes: gcvB [Rv1832]